SRR22360836_bin.1 (ParkinsonLab/Chicken_microbiome): tRNA charging
Organism: an organism or community that the file does not name
12 reactions and 14 genes.

1. L-Tyrosine:tRNA(Tyr) ligase (AMP-forming), EC 6.1.1.1
   ATP + L-Tyrosine + tRNA(Tyr) ⇌ PPi + H+ + AMP + L-Tyrosyl-tRNA(Tyr)  (cytosol)
   Genes: k141_4798_9100_7880

2. L-Alanine:tRNA(Ala) ligase (AMP-forming), EC 6.1.1.7
   ATP + L-Alanine + tRNA(Ala) ⇌ PPi + H+ + AMP + L-Alanyl-tRNA  (cytosol)
   Genes: k141_50846_3689_5428

3. L-Arginine:tRNA(Arg) ligase (AMP-forming), EC 6.1.1.19
   ATP + L-Arginine + tRNA(Arg) ⇌ PPi + H+ + AMP + L-Arginyl-tRNA  (cytosol)
   Genes: k141_25991_4076_5671

4. L-Asparagine:tRNA(Asn) ligase (AMP-forming), EC 6.1.1.22
   ATP + L-Asparagine + tRNA(Asn) ⇌ PPi + H+ + AMP + Asn-tRNA(Asn)  (cytosol)
   Genes: k141_50846_15637_16710

5. L-Cysteine:tRNA(Cys) ligase (AMP-forming), EC 6.1.1.16
   ATP + L-Cysteine + tRNA(Cys) ⇌ PPi + H+ + AMP + L-Cysteinyl-tRNA(Cys)  (cytosol)
   Genes: k141_62131_4525_3131

6. L-Histidine:tRNA(His) ligase (AMP-forming), EC 6.1.1.21
   ATP + L-Histidine + tRNA(His) ⇌ PPi + H+ + AMP + L-Histidyl-tRNA(His)  (cytosol)
   Genes: k141_50846_14332_15552

7. L-Isoleucine:tRNA(Ile) ligase (AMP-forming), EC 6.1.1.5
   ATP + L-Isoleucine + tRNA(Ile) → PPi + H+ + AMP + L-Isoleucyl-tRNA(Ile)  (cytosol)
   Genes: k141_40387_2398_5151 or k141_4798_1097_3364 or k141_88284_3833_903

8. L-Methionine:tRNAMet ligase (AMP-forming), EC 6.1.1.10
   ATP + L-Methionine + tRNA(Met) ⇌ PPi + H+ + AMP + L-Methionyl-tRNA  (cytosol)
   Genes: k141_22041_5639_4074 or k141_94885_11346_13259

9. L-Proline:tRNA(Pro) ligase (AMP-forming), EC 6.1.1.15
   ATP + L-Proline + tRNA(Pro) ⇌ PPi + 2 H+ + AMP + L-Prolyl-tRNA(Pro)  (cytosol)
   Genes: k141_118861_3553_5253

10. L-Serine:tRNA(Ser) ligase (AMP-forming), EC 6.1.1.11
   ATP + L-Serine + tRNA(Ser) ⇌ PPi + 2 H+ + AMP + L-Seryl-tRNA(Ser)  (cytosol)
   Genes: k141_21066_15702_16946

11. L-Valine:tRNAVal ligase (AMP-forming), EC 6.1.1.9
   ATP + L-Valine + tRNA(Val) ⇌ PPi + H+ + AMP + L-Valyl-tRNA(Val)  (cytosol)
   Genes: k141_40387_2398_5151 or k141_4798_1097_3364

12. Lysyl-tRNA synthetase, EC 6.1.1.6
   ATP + L-Lysine + tRNA(Lys) ⇌ PPi + H+ + AMP + L-Lysine-tRNA (Lys)  (cytosol)
   Genes: k141_40662_297_1679

Genes: k141_4798_9100_7880, k141_50846_3689_5428, k141_25991_4076_5671, k141_50846_15637_16710, k141_62131_4525_3131, k141_50846_14332_15552, k141_40387_2398_5151, k141_4798_1097_3364, k141_88284_3833_903, k141_22041_5639_4074, k141_94885_11346_13259, k141_118861_3553_5253, k141_21066_15702_16946, k141_40662_297_1679